D-Alanine metabolism in Eggerthella sp. (strain YY7918)
Subsystem of Path2Models BMID000000141352, a genome-scale metabolic model of Eggerthella sp. (strain YY7918). It holds 2 reactions and 3 genes.
The model assigns no subsystems; reactions are grouped by the KEGG pathway of their KEGG reaction, so a group may be only a fragment of its pathway. Arrows are two-way because the pipeline did not curate directions.

reaction | equation | compartment | EC | gene rule | PMID
D-alanine:D-alanine ligase (ADP-forming) | H(+) + D-alanyl-D-alanine + ADP + phosphate ⇌ 2 D-alanine zwitterion + ATP | intracellular | 6.3.2.4 | EGYY_28170 or EGYY_30010 | -
alanine racemase | D-alanine zwitterion ⇌ L-alanine zwitterion | intracellular | 5.1.1.1 | EGYY_26050 | -

Genes: EGYY_28170, EGYY_30010, EGYY_26050